AGORA2 Enterococcus faecium E1576: Ubiquinone and other terpenoid-quinone biosynthesis
Organism: Enterococcus faecium E1576
19 reactions and 2 genes.

1. isochorismate synthase (ICHORS), EC 5.4.99.6
   chorismate <-> Isochorismate  (cytosol)

2. 2 succinyl 6 hydroxy 2 4 cyclohexadiene 1 carboxylate synthase (2S6HCC), EC 4.2.99.20, 2.2.1.9
   2-Oxoglutarate + proton + Isochorismate <-> 2-Succinyl-6-hydroxy-2,4-cyclohexadiene-1-carboxylate + Carbon dioxide + Pyruvate  (cytosol)

3. O-succinylbenzoate-CoA synthase (SUCBZS), EC 4.2.1.-
   2-Succinyl-6-hydroxy-2,4-cyclohexadiene-1-carboxylate -> Water + o-Succinylbenzoate  (cytosol)

4. o-succinylbenzoate-CoA ligase (SUCBZL), EC 6.2.1.26
   ATP + Coenzyme A + o-Succinylbenzoate -> AMP + Diphosphate + O-Succinylbenzoyl-CoA  (cytosol)

5. 1,4-dihydroxy-2-naphthoyl-CoA synthase (DHNAS)
   proton + O-Succinylbenzoyl-CoA -> 1,4-Dihydroxy-2-naphthoyl-CoA + Water  (cytosol)

6. 1,4-dihydroxy-2-naphthoyl-CoA hydrolase (NCOAH)
   1,4-Dihydroxy-2-naphthoyl-CoA + Water -> Coenzyme A + 1,4-Dihydroxy-2-naphthoate + proton  (cytosol)

7. 1,4-dihydroxy-2-naphthoate octaprenyltransferase (DHNAOT)
   1,4-Dihydroxy-2-naphthoate + all-trans-Octaprenyl diphosphate -> 2-Demethylmenaquinone 8 + Carbon dioxide + proton + Diphosphate  (cytosol)
   Genes: 1138899.3.2280.peg

8. S-adenosylmethione:2-demthylmenaquinone methyltransferase (menaquinone 8) (AMMQT8r)
   2-Demethylmenaquinone 8 + S-Adenosyl-L-methionine <-> S-Adenosyl-L-homocysteine + proton + Menaquinone 8  (cytosol)

9. S-adenosylmethione,2-demthylmenaquinone methyltransferase (menaquinone 7) (AMMQT72)
   S-Adenosyl-L-homocysteine + Menaquinol 7 + Nicotinamide adenine dinucleotide phosphate -> 2-Demethylmenaquinone 7 + S-Adenosyl-L-methionine + Nicotinamide adenine dinucleotide phosphate - reduced  (cytosol)

10. 1,4-dihydroxy-2-naphthoate polyprenyltransferase (DHNAOT7), EC 2.5.1.74
   2-Demethylmenaquinone 7 + Carbon dioxide + Nicotinamide adenine dinucleotide - reduced + Diphosphate -> 1,4-Dihydroxy-2-naphthoate + all-trans-Heptaprenyl diphosphate + Nicotinamide adenine dinucleotide  (cytosol)

11. 1,4-dihydroxy-2-naphthoate octaprenyltransferase (DHNAOT4), EC 2.5.1.74
   1,4-Dihydroxy-2-naphthoate + proton + all-trans-Octaprenyl diphosphate -> 2-Demethylmenaquinol 8 + Carbon dioxide + Diphosphate  (cytosol)

12. S-adenosylmethione:2-demthylmenaquinole methyltransferase (menaquinone 8) (AMMQLT8), EC 2.1.1.163
   2-Demethylmenaquinol 8 + S-Adenosyl-L-methionine -> S-Adenosyl-L-homocysteine + proton + Menaquinol 8  (cytosol)

13. 3-Dimethylubiquinonol 3-methyltransferase (DMQMT), EC 2.1.1.64
   2-Octaprenyl-3-methyl-5-hydroxy-6-methoxy-1,4-benzoquinol + S-Adenosyl-L-methionine -> S-Adenosyl-L-homocysteine + proton + Ubiquinol-8  (cytosol)

14. 2-Octaprenyl-6-methoxy-benzoquinol methylase (OMBZLM), EC 2.1.1.201
   2-Octaprenyl-6-methoxy-1,4-benzoquinol + S-Adenosyl-L-methionine -> 2-Octaprenyl-3-methyl-6-methoxy- 1,4-benzoquinol + S-Adenosyl-L-homocysteine + proton  (cytosol)

15. 2-Octaprenyl-3-methyl-6-methoxy-1,4-benzoquinol hydroxylase (anaerobic) (OMMBLHX3), EC 1.14.13.-
   2-Octaprenyl-3-methyl-6-methoxy- 1,4-benzoquinol + 2 ATP + 3 Water + Nicotinamide adenine dinucleotide -> 2-Octaprenyl-3-methyl-5-hydroxy-6-methoxy-1,4-benzoquinol + 2 ADP + 3 proton + Nicotinamide adenine dinucleotide - reduced + 2 hydrogenphosphate  (cytosol)

16. naphthoate synthase (NPHS), EC 4.1.3.36
   O-Succinylbenzoyl-CoA -> Coenzyme A + 1,4-Dihydroxy-2-naphthoate  (cytosol)

17. 2-octaprenyl-6-methoxyphenol hydroxylase (anaerobic) (OMPHHX3), EC 1.14.13.-
   2-Octaprenyl-6-methoxyphenol + 2 ATP + 3 Water + Nicotinamide adenine dinucleotide -> 2-Octaprenyl-6-methoxy-1,4-benzoquinol + 2 ADP + 3 proton + Nicotinamide adenine dinucleotide - reduced + 2 hydrogenphosphate  (cytosol)

18. Octaprenyl-hydroxybenzoate decarboxylase (OPHBDC), EC 4.1.1.-
   3-Octaprenyl-4-hydroxybenzoate + proton -> 2-Octaprenylphenol + Carbon dioxide  (cytosol)
   Genes: 1138899.3.1144_6.peg

19. 2-Octaprenylphenol hydroxylase (anaerobic) (OPHHX3)
   2-Octaprenylphenol + 2 ATP + 3 Water + Nicotinamide adenine dinucleotide -> 2-Octaprenyl-6-hydroxyphenol + 2 ADP + 3 proton + Nicotinamide adenine dinucleotide - reduced + 2 hydrogenphosphate  (cytosol)